KBase model GCF_000284315.1: Nicotinate and nicotinamide metabolism
Organism: Leptospirillum ferrooxidans C2-3
8 reactions and 7 genes.
The model file names no subsystems; reactions are grouped by the subsystem or pathway that their identifiers have in BiGG, VMH, KEGG or MetaCyc, so a group may be only a fragment of its pathway.

1. ATP:NAD+ 2'-phosphotransferase, EC 2.7.1.23
   ATP + NAD <=> NADP + ADP + H+  (cytosol)
   Genes: LFE_RS03535

2. L-aspartate:oxygen oxidoreductase, EC 1.4.3.16
   O2 + L-Aspartate => H2O2 + H+ + Iminoaspartate  (cytosol)
   Genes: LFE_RS09295 and LFE_RS11940

3. glycerone phosphate:iminosuccinate alkyltransferase (cyclizing), EC 2.5.1.72
   Glycerone-phosphate + Iminoaspartate => 2 H2O + Phosphate + Quinolinate  (cytosol)
   Genes: LFE_RS12720

4. Nicotinate-nucleotide:pyrophosphate phosphoribosyltransferase (carboxylating), EC 2.4.2.19
   H+ + PRPP + Quinolinate => CO2 + PPi + Nicotinate ribonucleotide  (cytosol)
   Genes: LFE_RS07755

5. ATP:nicotinamide-nucleotide adenylyltransferase, EC 2.7.7.1, 2.7.7.18
   ATP + Nicotinate ribonucleotide <=> PPi + Deamido-NAD  (cytosol)
   Genes: LFE_RS00915

6. Deamido-NAD+:L-glutamine amido-ligase (AMP-forming), EC 6.3.5.1
   H2O + ATP + L-Glutamine + Deamido-NAD => NAD + PPi + AMP + L-Glutamate + 2 H+  (cytosol)
   Genes: LFE_RS05855

7. deamido-NAD+:ammonia ligase (AMP-forming), EC 6.3.1.5, 6.3.5.1
   ATP + NH3 + Deamido-NAD => NAD + PPi + AMP + 2 H+  (cytosol)
   Genes: LFE_RS05855

8. Nicotinate D-ribonucleotide:diphosphate phosphoribosyltransferase, EC 2.4.2.11
   PRPP + Niacin => PPi + Nicotinate ribonucleotide  (cytosol)